NAD Metabolism in an organism or community that the file does not name
Subsystem of SRR9220558.asm1 (Gibbons-Lab/2021_microbiome_course_data), a genome-scale metabolic model of an organism or community that the file does not name. It holds 5 reactions and 6 genes.
The model file names no subsystems; reactions are grouped by the subsystem or pathway that their identifiers have in BiGG, VMH, KEGG or MetaCyc, so a group may be only a fragment of its pathway.

1. Deamino-NAD+ nucleotidohydrolase, EC 3.6.1.22, 3.6.1.9
   Deamino-NAD+ + H2O => AMP + 2 H+ + Nicotinate D-ribonucleotide  (cytosol)
   Genes: k141_97_11
   KEGG R03004; MetaNetX MNXR97624

2. 5'-nucleotidase, EC 3.1.3.-, 3.1.3.5
   H2O + Nicotinate D-ribonucleotide => Nicotinate D-ribonucleoside + Phosphate  (cytosol)
   Genes: k141_145_255 or k141_212_111 or k141_231_33
   Rhea 30935, 30936; KEGG R03346; MetaNetX MNXR102027

3. Nicotinate-mononucleotide adenylyltransferase, EC 6.3.5.1
   ATP + Deamino-NAD+ + L-Glutamine + H2O => AMP + L-Glutamate + H+ + NAD+ + Diphosphate  (cytosol)
   Genes: k141_269_129
   Rhea 24384, 24385; KEGG R00257; MetaNetX MNXR97678

4. Nicotinamide ribonucleotide phosphohydrolase, EC 3.1.3.-, 3.1.3.5
   H2O + NMN => Phosphate + N Ribosylnicotinamide  (cytosol)
   Genes: k141_145_255 or k141_212_111 or k141_231_33
   Rhea 30815, 30816; KEGG R02323; MetaNetX MNXR101970

5. Purine nucleoside phosphorylase, EC 2.4.2.1
   Phosphate + N Ribosylnicotinamide <=> H+ + Nicotinamide + Alpha-D-Ribose 1-phosphate  (cytosol)
   Genes: k141_240_219
   KEGG R02294; MetaNetX MNXR103048